Biosynthesis of various plant secondary metabolites - Escherichia coli O127:H6 E2348/69 (EPEC)
KEGG pathway ecg00999
Organism: Escherichia coli O127:H6 E2348/69 (EPEC) (Prokaryotes > Bacteria > Enterobacteria > Escherichia)
Genes are placed on KEGG's reference pathway by orthology. The organism may not use every step.
Class: Metabolism > Biosynthesis of other secondary metabolites

[Reactions]
- L-Methionine => S-Adenosyl-L-methionine. Orthophosphate + Diphosphate + S-Adenosyl-L-methionine <=> ATP + L-Methionine + H2O (R00177, EC 2.5.1.6). Catalysed by S-adenosylmethionine synthetase: metK (E2348C_3195).
- cis-beta-D-Glucosyl-2-hydroxycinnamate => cis-2-Hydroxycinnamate. cis-beta-D-Glucosyl-2-hydroxycinnamate + H2O <=> cis-2-Hydroxycinnamate + D-Glucose (R04998, EC 3.2.1.21). Catalysed by beta-glucosidase: bglX (E2348C_2279).
- 3-Dehydroshikimate => 3,5-Dehydroshikimate. 3-Dehydroshikimate + NADP+ <=> 3,5-Dehydroshikimate + NADPH + H+ (R12885, EC 1.1.1.25). Catalysed by shikimate dehydrogenase: aroE (E2348C_3544).
